bg11-EX_photon_e:95.61-wt_39Context_Model (extrevaro/e-merlin): Arginine and proline metabolism
Organism: an organism or community that the file does not name
26 reactions and 22 genes.
The model file names no subsystems; reactions are grouped by the subsystem or pathway that their identifiers have in BiGG, VMH, KEGG or MetaCyc, so a group may be only a fragment of its pathway.

1. Acetylornithine transaminase (ACOTA), EC 2.6.1.11
   N2-Acetyl-L-ornithine + 2-Oxoglutarate <=> L-Glutamate + N-Acetyl-L-glutamate 5-semialdehyde  (cytosol)
   Genes: SGL_RS04875

2. N-acetyl-g-glutamyl-phosphate reductase (AGPR), EC 1.2.1.38
   NADP+ + Phosphate + N-Acetyl-L-glutamate 5-semialdehyde <=> H+ + NADPH + N-Acetyl-L-glutamyl 5-phosphate  (cytosol)
   Genes: SGL_RS15325

3. Glutamate 5-kinase (GLU5K), EC 2.7.2.11
   ATP C10H12N5O13P3 + L-Glutamate => ADP C10H12N5O10P2 + L-Glutamate 5-phosphate  (cytosol)
   Genes: SGL_RS04550

4. Glutamate-5-semialdehyde dehydrogenase (G5SD), EC 1.2.1.41
   H+ + NADPH + L-Glutamate 5-phosphate => NADP+ + Phosphate + L-Glutamate 5-semialdehyde  (cytosol)
   Genes: SGL_RS14025 or SGL_RS14505

5. L-glutamate 5-semialdehyde dehydratase (spontaneous) (G5SADs)
   L-Glutamate 5-semialdehyde => H2O + H+ + 1-Pyrroline-5-carboxylate  (cytosol)

6. Pyrroline-5-carboxylate reductase (P5CR), EC 1.5.1.2
   2 H+ + NADPH + 1-Pyrroline-5-carboxylate => NADP+ + L-Proline  (cytosol)
   Genes: SGL_RS17305

7. Proline dehydrogenase (PROD2), EC 1.5.-.-, 1.5.99.8
   FAD + L-Proline => H+ + FADH2 + 1-Pyrroline-5-carboxylate  (cytosol)
   Genes: SGL_RS11170

8. Pyrroline-5-carboxylate reductase(nadh) (P5CRx), EC 1.5.1.2, 1.5.99.8
   2 H+ + NADH + 1-Pyrroline-5-carboxylate => NAD+ + L-Proline  (cytosol)
   Genes: SGL_RS17305

9. 1-pyrroline-5-carboxylate dehydrogenase (P5CD), EC 1.2.1.88, 1.5.1.12
   2 H2O + NAD+ + 1-Pyrroline-5-carboxylate => H+ + NADH + L-Glutamate  (cytosol)
   Genes: SGL_RS11170

10. Acetylglutamate kinase (ACGK), EC 2.7.2.8
   ATP C10H12N5O13P3 + N-Acetyl-L-glutamate => ADP C10H12N5O10P2 + N-Acetyl-L-glutamyl 5-phosphate  (cytosol)
   Genes: SGL_RS05885

11. Carbamoyl-phosphate synthase (glutamine-hydrolysing) (CBPS), EC 6.3.5.5
   H2O + 2 ATP C10H12N5O13P3 + Bicarbonate + L-Glutamine => 2 ADP C10H12N5O10P2 + 2 H+ + Phosphate + L-Glutamate + Carbamoyl phosphate  (cytosol)
   Genes: SGL_RS03590 and SGL_RS14530 and SGL_RS17390

12. Ornithine carbamoyltransferase (OCBT), EC 2.1.3.3
   Carbamoyl phosphate + Ornithine <=> H+ + Phosphate + L-Citrulline  (cytosol)
   Genes: SGL_RS16800

13. Argininosuccinate synthase (ARGSS), EC 6.3.4.5
   ATP C10H12N5O13P3 + L-Aspartate + L-Citrulline => H+ + Diphosphate + AMP C10H12N5O7P + N(omega)-(L-Arginino)succinate  (cytosol)
   Genes: SGL_RS18195

14. Argininosuccinate lyase (ARGSL), EC 4.3.2.1
   N(omega)-(L-Arginino)succinate <=> Fumarate + L-Arginine  (cytosol)
   Genes: SGL_RS05520

15. Arginine decarboxylase (ARGDC), EC 4.1.1.19
   H+ + L-Arginine => Agmatine + CO2  (cytosol)
   Genes: SGL_RS01915 and SGL_RS17330

16. Agmatinase (AGMT), EC 3.5.3.11
   H2O + Agmatine => Putrescine + Urea CH4N2O  (cytosol)
   Genes: SGL_RS02550

17. Spermidine synthase (SPMS), EC 2.5.1.16
   Putrescine + S-Adenosylmethioninamine => H+ + 5-Methylthioadenosine + Spermidine  (cytosol)

18. 5  methylthioadenosine phosphorylase (MTAP), EC 2.4.2.28
   Phosphate + 5-Methylthioadenosine => Adenine + 5-Methylthio-5-deoxy-D-ribose 1-phosphate  (cytosol)
   Genes: SGL_RS12240

19. 5-methylthioribose-1-phosphate isomerase (MTRI), EC 5.3.1.23
   5-Methylthio-5-deoxy-D-ribose 1-phosphate => 5-Methylthio-5-deoxy-D-ribulose 1-phosphate  (cytosol)
   Genes: SGL_RS12395

20. L hydroxyproline reductase  NAD (HPROa), EC 1.5.1.12, 1.5.1.2
   2 H+ + NADH + L 1 Pyrroline 3 hydroxy 5 carboxylate C5H6NO3 => NAD+ + Trans 4 Hydroxy L proline C5H9NO3  (cytosol)
   Genes: SGL_RS17305

21. L hydroxyproline reductase  NADP (HPROb), EC 1.5.1.12, 1.5.1.2
   2 H+ + NADPH + L 1 Pyrroline 3 hydroxy 5 carboxylate C5H6NO3 => NADP+ + Trans 4 Hydroxy L proline C5H9NO3  (cytosol)
   Genes: SGL_RS17305

22. Adenosylmethionine decarboxylase (ADMDC), EC 4.1.1.50
   H+ + S-Adenosyl-L-methionine => CO2 + S-Adenosylmethioninamine  (cytosol)

23. L-1-pyrroline-3-hydroxy-5-carboxylate dehydrogenase (PHCD), EC 1.2.1.88, 1.5.1, 1.5.1.12
   2 H2O + NAD+ + L 1 Pyrroline 3 hydroxy 5 carboxylate C5H6NO3 => H+ + NADH + L erythro 4 Hydroxyglutamate C5H8NO5  (cytosol)
   Genes: SGL_RS11170

24. L erythro 4 Hydroxyglutamate2 oxoglutarate aminotransferase (EHGLAT), EC 2.6.1.23
   2-Oxoglutarate + L erythro 4 Hydroxyglutamate C5H8NO5 => L-Glutamate + 4 Hydroxy 2 oxoglutarate C5H4O6  (cytosol)
   Genes: SGL_RS13785 or SGL_RS16530

25. 4-aminobutyrate transaminase (ABTA), EC 2.6.1.19
   4-Aminobutanoate + 2-Oxoglutarate => L-Glutamate + Succinic semialdehyde  (cytosol)
   Genes: SGL_RS04875

26. Succinate-semialdehyde dehydrogenase (NADP) (SSALy), EC 1.2.1.16, 1.2.1.79
   H2O + NADP+ + Succinic semialdehyde <=> 2 H+ + NADPH + Succinate  (cytosol)
   Genes: SGL_RS12900